PWY2 in an organism or community that the file does not name
Subsystem of Fischerella-sp-NIES-3754 (paromita98/RECONSTRUCTION-OF-GENOME-SCALE-METABOLIC-MODEL), a genome-scale metabolic model of an organism or community that the file does not name. It holds 4 reactions.

- 2 H2O2 => 2 H2O + O2 in the cytosol. hydrogen-peroxide:hydrogen-peroxide oxidoreductase (EC 1.11.1.6, 1.11.1.21), no gene assigned. KEGG R00009; MetaNetX MNXR96455.
- H2O2 + Methanol => 2 H2O + Formaldehyde in the cytosol. methanol:hydrogen-peroxide oxidoreductase (EC 1.11.1.6, 1.11.1.21), no gene assigned. KEGG R00602; MetaNetX MNXR103159.
- 3 O2 + 2 3-Hydroxyanthranilate => 3 H2O2 + Cinnavalininate in the cytosol. Hydorogen-peroxide:hydrogen-peroxide oxidoreductase (EC 1.11.1.6), no gene assigned.
- 4 O2 + 2 3-Hydroxyanthranilate => 2 H+ + 2 H2O2 + 2 O2- + Cinnavalininate in the cytosol. Hydorogen-peroxide:hydrogen-peroxide oxidoreductase (EC 1.11.1.6, 1.11.1.21), no gene assigned.